AGORA2 Campylobacter coli 2548: N-glycan degradation
Organism: Campylobacter coli 2548
4 reactions and 4 genes.

reaction | equation | compartment | EC | gene rule | PMID
1-beta-Aspartyl-N-acetyl-D-glucosaminylamine L-asparaginohydrolase | N4-(Acetyl-Beta-D-Glucosaminyl)Asparagine + Water <-> N-acetyl-D-glucosamine + L-asparagine | cytosol | - | FOC43_RS01325 [WP_002780181.1] | -
CMP-N-acetylneuraminate:alpha-N-acetylneuraminyl-2,3-beta-D-galactoside alpha-2,8-N-acetylneuraminyltransferase | CMP-N-acetyl-beta-neuraminate(2-) + alpha-N-acetylneuraminosyl-(2->3)-beta-D-galactosyl-(1->4)-beta-D-glucosylceramide(1-) <-> CMP + GD3 + proton | cytosol | - | CCO105_RS06300 | -
CMP-N-acetylneuraminate:alpha-N-acetylneuraminyl-2,3-beta-D-galactoside alpha-2,8-N-acetylneuraminyltransferase | alpha-N-Acetylneuraminyl-2,3-beta-D-galactosyl-R + CMP-N-acetyl-beta-neuraminate(2-) <-> alpha-N-Acetylneuraminyl-2,8-alpha-N-acetylneuraminyl-2,3-beta-D- galactosyl-R + CMP + proton | cytosol | - | CCO105_RS06300 | -
UDP-alpha-D-galactose:D-galactosyl-(1->4)-beta-D-glucosyl-R 3-beta-galactosyltransferase | D-Galactosyl-1,4-beta-D-glucosyl-R + UDP-D-galactose(2-) <-> D-Galactosyl-1,3-beta-D-galactosyl-1,4-beta-D-glucosyl-R + proton + UDP | cytosol | - | CCO105_RS04380 or WP_002778080.1 | -